Cardiolipin Biosynthesis CL(15:0/a-17:0/20:0/a-21:0) (SMP0663184)

Organism: Rattus norvegicus
Category: Metabolite Pathway / Metabolic
Propagated by homology from SMP0222672

Summary
Cardiolipin (CL) is an important component of the inner mitochondrial membrane where it constitutes about 20% of the total lipid composition. It is essential for the optimal function of numerous enzymes that are involved in mitochondrial energy metabolism (Wikipedia). Cardiolipin biosynthesis occurs mainly in the mitochondria, but there also exists an alternative synthesis route for CDP-diacylglycerol that takes place in the endoplasmic reticulum. This second route may supplement this pathway. All membrane-localized enzymes are coloured dark green in the image. First, dihydroxyacetone phosphate (or glycerone phosphate) from glycolysis is used by the cytosolic enzyme glycerol-3-phosphate dehydrogenase [NAD(+)] to synthesize sn-glycerol 3-phosphate. Second, the mitochondrial outer membrane enzyme glycerol-3-phosphate acyltransferase esterifies an acyl-group to the sn-1 position of sn-glycerol 3-phosphate to form 1-acyl-sn-glycerol 3-phosphate (lysophosphatidic acid or LPA). Third, the enzyme 1-acyl-sn-glycerol-3-phosphate acyltransferase converts LPA into phosphatidic acid (PA or 1,2-diacyl-sn-glycerol 3-phosphate) by esterifying an acyl-group to the sn-2 position of the glycerol backbone. PA is then transferred to the inner mitochondrial membrane to continue cardiolipin synthesis. Fourth, magnesium-dependent phosphatidate cytidylyltransferase catalyzes the conversion of PA into CDP-diacylglycerol. Fifth, CDP-diacylglycerol--glycerol-3-phosphate 3-phosphatidyltransferase synthesizes phosphatidylglycerophosphate (PGP). Sixth, phosphatidylglycerophosphatase and protein-tyrosine phosphatase dephosphorylates PGP to form phosphatidylglycerol (PG). Last, cardiolipin synthase catalyzes the synthesis of cardiolipin by transferring a phosphatidyl group from a second CDP-diacylglycerol to PG. It requires a divalent metal cation cofactor.

References
PMID 15057822, PMID 22673903, PMID 15489334, PMID 15632090